mergedModel (LewisLabUCSD/celegans_reconciliation): branched-chain alpha-keto acid dehydrogenase complex (for 2-keto-3-methylvalerate)
Organism: Caenorhabditis elegans
4 reactions and 3 genes.

- (S)-3-Methyl-2-oxopentanoate + [apo BCAA dehydrogenase E2 protein] N6-(lipoyl)lysine → CO2 + lipoamide acyltransferase N6-(S-[2-methylbutanoyl]dihydrolipoyl)lysine in the cytosol. (S)-3-Methyl-2-oxopentanoate:[dihydrolipoyllysine-residue (2-methylpropanoyl)transferase]                        lipoyllysine 2-oxidoreductase (decarboxylating, acceptor-2-methylpropanoylating), encoded by (bckd-1A) or (bckd-1B). Synonyms: none
proteins: MONOMER909-2525, F27D4.5
citations:
- CoA + lipoamide acyltransferase N6-(S-[2-methylbutanoyl]dihydrolipoyl)lysine → 2-Methylbutanoyl-CoA + [apo BCAA dehydrogenase E2 protein] N6-(dihydrolipoyl)lysine in the cytosol. (S)-2-methylbutanoyl-CoA:enzyme N6-(dihydrolipoyl)lysine S-(2-methylbutanoyl)transferase, encoded by dbt-1. Synonyms: none
proteins: ZK669.4
citations:
- (S)-3-Methyl-2-oxopentanoate + [apo BCAA dehydrogenase E2 protein] N6-(lipoyl)lysine → CO2 + lipoamide acyltransferase N6-(S-[2-methylbutanoyl]dihydrolipoyl)lysine in the mitochondrion. (S)-3-Methyl-2-oxopentanoate:[dihydrolipoyllysine-residue (2-methylpropanoyl)transferase]                        lipoyllysine 2-oxidoreductase (decarboxylating, acceptor-2-methylpropanoylating), encoded by (bckd-1A) or (bckd-1B). Synonyms: none
proteins: MONOMER909-2525, F27D4.5
citations:
- CoA + lipoamide acyltransferase N6-(S-[2-methylbutanoyl]dihydrolipoyl)lysine → 2-Methylbutanoyl-CoA + [apo BCAA dehydrogenase E2 protein] N6-(dihydrolipoyl)lysine in the mitochondrion. (S)-2-methylbutanoyl-CoA:enzyme N6-(dihydrolipoyl)lysine S-(2-methylbutanoyl)transferase, encoded by dbt-1. Synonyms: none
proteins: ZK669.4
citations:

Genes: bckd-1A, bckd-1B, dbt-1